One subsystem of 665949.0 (lanl/friendlyNets), a genome-scale metabolic model of Tannerella sp. 6_1_58FAA_CT1: 18 reactions and 13 genes.
The model file names no subsystems; reactions are grouped by the subsystem or pathway that their identifiers have in BiGG, VMH, KEGG or MetaCyc, so a group may be only a fragment of its pathway.

1. phosphoenolpyruvate:D-arabinose-5-phosphate C-(1-carboxyvinyl)transferase (phosphate-hydrolysing, 2-carboxy-2-oxoethyl-forming), EC 2.5.1.55, 4.1.2.16
   H2O + Phosphoenolpyruvate + D-Arabinose5-phosphate -> 3-Deoxy-D-manno-octulosonate8-phosphate + Phosphate  (cytosol)
   Genes: EHL81647.1

2. 3-Deoxy-D-manno-octulosonate-8-phosphate 8-phosphohydrolase, EC 3.1.3.45
   H2O + 3-Deoxy-D-manno-octulosonate8-phosphate -> KDO + Phosphate  (cytosol)
   Genes: EHL88517.1

3. CTP:3-deoxy-D-manno-octulosonate cytidylyltransferase, EC 2.7.7.38
   CTP + KDO -> CMP-KDO + PPi + H+  (cytosol)
   Genes: EHL90095.1

4. CMP-3-deoxy-D-manno-oct-2-ulosonate:(KDO)-lipid IVA 3-deoxy-D-manno-oct-2-ulosonate transferase, EC 2.4.99.13
   KDO-lipid IV(A) + CMP-KDO <-> CMP + H+ + kdo2-lipid iva  (cytosol)
   Genes: EHL85150.1

5. Endotoxin Synthesis (lauroyl transferase), EC 2.3.1.-, 2.3.1.241
   kdo2-lipid iva + Dodecanoyl-ACP -> Lauroyl-KDO2-lipid IV(A) + ACP  (cytosol)
   Genes: EHL82025.1

6. Endotoxin Synthesis (myristoyl transferase), EC 2.3.1.-
   Lauroyl-KDO2-lipid IV(A) + Myristoyl-ACP -> kdo2-lipid a + ACP  (cytosol)

7. CMP-3-deoxy-D-manno-oct-2-ulosonate:lipid IVA 3-deoxy-D-manno-oct-2-ulosonate transferase, EC 2.4.99.12
   CMP-KDO + Lipid IV(A) <-> CMP + H+ + KDO-lipid IV(A)  (cytosol)
   Genes: EHL85150.1

8. (R)-3-Hydroxytetradecanoly-[acyl-carrier-protein]:UDP-N-acetyl-glucosamine 3-O-(3-hydroxytetradecanoyl)transferase, EC 2.3.1.129
   UDP-N-acetylglucosamine + H+ + HMA -> UDP-3-O-(beta-hydroxymyristoyl)-N-acetylglucosamine + ACP  (cytosol)
   Genes: EHL87316.1 or EHL82608.1 or EHL84538.1

9. UDP-3-O-[(3R)-3-hydroxymyristoyl]-N-acetylglucosamine amidohydrolase, EC 3.5.1.108
   UDP-3-O-(beta-hydroxymyristoyl)-N-acetylglucosamine + H2O <-> Acetate + UDP-3-O-(beta-hydroxymyristoyl)-D-glucosamine  (cytosol)
   Genes: EHL87315.1

10. (3R)-3-hydroxymyristoyl-[acyl-carrier protein]:UDP-3-O-[(3R)-3-hydroxymyristoyl]-alpha-D-glucosamine N-acetyltransferase, EC 2.3.1.191
   UDP-3-O-(beta-hydroxymyristoyl)-D-glucosamine + HMA -> UDP-2,3-bis(3-hydroxytetradecanoyl)glucosamine + ACP  (cytosol)
   Genes: EHL87314.1

11. UDP-2,3-bis(3-hydroxytetradecanoyl)glucosamine:2,3-bis-(3-hydroxytetradecanoyl)-alpha-D-glucosaminyl-1-phosphate 2,3-bis(3-hydroxytetradecanoyl)-glucosaminyltransferase, EC 2.4.1.182
   UDP-2,3-bis(3-hydroxytetradecanoyl)glucosamine + Lipid X <-> UDP + Lipid A disaccharide  (cytosol)
   Genes: EHL82292.1

12. ATP:2,3,2',3'-tetrakis(3-hydroxytetradecanoyl)-D-glucosaminyl-beta-D-1,6-glucosaminyl-alpha-phosphate 4-O'-phosphotransferase, EC 2.7.1.130
   Lipid A disaccharide + ATP -> Lipid IV(A) + ADP + H+  (cytosol)
   Genes: EHL80351.1

13. UDP-2,3-bis[(3R)-3-hydroxymyristoyl]-alpha-D-glucosamine 2,3-bis[(3R)-3-hydroxymyristoyl]-beta-D-glucosaminyl 1-phosphate phosphohydrolase, EC 3.6.1.54
   H2O + UDP-2,3-bis(3-hydroxytetradecanoyl)glucosamine -> 2 H+ + UMP + Lipid X  (cytosol)
   Genes: EHL85167.1

14. D-glycero-beta-D-manno-heptose-7-phosphate aldose-ketose-isomerase, EC 5.3.1.28
   Sedoheptulose7-phosphate -> D-Glycero-D-manno-heptose7-phosphate  (cytosol)

15. ATP:D-glycero-beta-D-manno-heptose 7-phosphate 1-phosphotransferase, EC 2.7.1.167
   D-Glycero-D-manno-heptose7-phosphate + ATP -> D-Glycero-D-manno-heptose1-7-bisphosphate + ADP + H+  (cytosol)

16. D-glycero-beta-D-manno-heptose 1,7-bisphosphate 7-phosphohydrolase, EC 3.1.3.82
   H2O + D-Glycero-D-manno-heptose1-7-bisphosphate -> D-Glycero-D-manno-heptose1-phosphate + Phosphate  (cytosol)

17. ATP:D-glycero-beta-D-manno-heptose 1-phosphate adenylyltransferase, EC 2.7.7.70
   ATP + D-Glycero-D-manno-heptose1-phosphate -> ADP-D-glycero-D-manno-heptose + PPi  (cytosol)

18. ADP-D-glycero-D-manno-heptose 6-epimerase, EC 5.1.3.20
   ADP-D-glycero-D-manno-heptose -> ADP-L-glycero-D-manno-heptose  (cytosol)

Subsystem: Lipopolysaccharide biosynthesis